One subsystem of GCA_006742065.1 (dienerlab/2026_strain_course), a genome-scale metabolic model of an organism or community that the file does not name: 3 reactions and 26 genes.

1. ATP phosphohydrolase (protein-secreting), EC 7.1.2.2
   H2O + ATP -> Phosphate + H+ + ADP  (cytosol)
   Genes: AP019716_1_1082 or AP019716_1_420 or AP019716_1_1766 or AP019716_1_2068 or AP019716_1_2132 or AP019716_1_2152 or AP019716_1_2362 or AP019716_1_2780 or AP019716_1_2975 or AP019716_1_3200 or AP019716_1_736 or AP019717_1_501 or AP019717_1_607 or AP019717_1_76 or AP019717_1_78
   KEGG R00086; MetaNetX MNXR96131

2. xenobiotic-transporting ATPase, EC 7.6.2.2
   H2O [cytosol] + ATP [cytosol] + Puromycin [cytosol] -> Phosphate [cytosol] + H+ [cytosol] + ADP [cytosol] + Puromycin [extracellular space]
   Genes: AP019716_1_2131 or AP019716_1_2132 or AP019716_1_2152 or AP019716_1_2195 or AP019716_1_2196 or AP019716_1_2566 or AP019716_1_2981 or AP019717_1_199 or AP019717_1_200 or AP019717_1_331 or AP019717_1_395 or AP019717_1_396 or AP019717_1_607 or AP019717_1_75 or AP019717_1_76

3. Clavulanate-exporting ATPase, EC 7.6.2.2
   H2O [cytosol] + ATP [cytosol] + Clavulanate [cytosol] -> Phosphate [cytosol] + H+ [cytosol] + ADP [cytosol] + Clavulanate [extracellular space]
   Genes: AP019716_1_2131 or AP019716_1_2132 or AP019716_1_2152 or AP019716_1_2195 or AP019716_1_2196 or AP019716_1_2566 or AP019716_1_2981 or AP019717_1_199 or AP019717_1_200 or AP019717_1_331 or AP019717_1_395 or AP019717_1_396 or AP019717_1_607 or AP019717_1_75 or AP019717_1_76

Subsystem: oleandomycin activation/inactivation